Reactions with no subsystem in Staphylococcus aureus A8115
Subsystem of AGORA2 Staphylococcus aureus A8115, a genome-scale metabolic model of Staphylococcus aureus A8115, version 2.01. It holds 13 reactions and 19 genes.

reaction | equation | compartment | EC | gene rule | PMID
ATPS4: ATP synthase (four protons for one ATP) | ADP [cytosol] + 4 H+ [extracellular space] + phosphate [cytosol] -> ATP [cytosol] + H2O [cytosol] + 3 H+ [cytosol] | several | 3.6.3.14 | unknown genes and SAJG_RS04950 and SAJG_RS04940 and unknown gene and SAJG_RS04930 and SAJG_RS04945 and SAJG_RS04935 | -
CYTBD: cytochrome oxidase bd (ubiquinol-8: 2 protons) | 2 H+ [cytosol] + 0.5 O2 [cytosol] + Ubiquinol-8 [cytosol] -> H2O [cytosol] + 2 H+ [extracellular space] + Ubiquinone-8 [cytosol] | several | 1.10.3.14 | 553573.3.1132.peg or 553573.3.1133.peg | -
HYD1: hydrogenase (ubiquinone-8: 2 protons) | Hydrogen [cytosol] + 2 H+ [cytosol] + Ubiquinone-8 [cytosol] -> 2 H+ [extracellular space] + Ubiquinol-8 [cytosol] | several | 1.12.99.6 | unknown genes and SAJG_RS10120 and unknown genes | -
NADH5: NADH dehydrogenase (ubiquinone-8 ) | H+ + NADH + Ubiquinone-8 -> NAD+ + Ubiquinol-8 | cytosol | 1.6.5.3 | (SAJG_RS06280 or SAJG_RS06295) or SAJG_RS15270 | -
NO3R1: Nitrate reductase (Ubiquinol-8) | 2 H+ [cytosol] + Nitrate [cytosol] + Ubiquinol-8 [cytosol] -> H2O [cytosol] + 2 H+ [extracellular space] + Nitrite [cytosol] + Ubiquinone-8 [cytosol] | several | 1.7.99.4 | 553573.3.786_3.peg or 553573.3.787_4.peg or 553573.3.788_2.peg or 553573.3.789_1.peg | -
CYOmq: Cytochrome oxidase, proton pump (Menaquinol) | 4 H+ [cytosol] + Menaquinol 8 [cytosol] + 0.5 O2 [cytosol] -> H2O [cytosol] + 4 H+ [extracellular space] + Menaquinone 8 [cytosol] | several | 1.10.3.12 | 553573.3.1103_10.peg or 553573.3.1104_9.peg or 553573.3.1105_11.peg or 553573.3.1106_12.peg | -
NADH10: NADH dehydrogenase (menaquinone-8 & 0 protons) | H+ + Menaquinone 8 + NADH -> Menaquinol 8 + NAD+ | cytosol | 1.6.5.3 | (SAJG_RS06295 or SAJG_RS06280) or SAJG_RS15270 | -
CYTBD2: cytochrome oxidase bd (menaquinol-8: 2 protons) | 2 H+ [cytosol] + Menaquinol 8 [cytosol] + 0.5 O2 [cytosol] -> H2O [cytosol] + 2 H+ [extracellular space] + Menaquinone 8 [cytosol] | several | 1.10.3.12 | 553573.3.1132.peg or 553573.3.1133.peg | -
bio1 | 0.0030965 10-Formyltetrahydrofolate + 0.0030965 2-Demethylmenaquinone 8 + 0.0030965 5-Methyltetrahydrofolate + 0.0030965 acyl carrier protein + 0.025011 Peptidoglycan polymer (n subunits) + 0.0030965 Adenosylcobalamin + 0.42793 L-alanine + 0.0030965 S-Adenosyl-L-methionine + 0.2467 L-arginine + 0.20083 L-asparagine + 0.20083 L-aspartate + 40.1102 ATP + 0.0030965 calcium(2+) + 0.0030965 Chloride + 0.010648 cardiolipin (tetraoctadecanoyl, n-C18:0) + 0.010648 cardiolipin (14-methyl-hexadecanoyl, anteiso-C17) + 0.010648 cardiolipin (15-methyl-hexadecanoyl, iso-C17) + 0.0030965 CoA + 0.0030965 Co2+ + 0.084104 CTP + 0.0030965 Cu2+ + 0.076147 L-cysteine + 0.021568 dATP + 0.010479 dCTP + 0.010479 dGTP + DNA replication + 0.021568 dTTP + 0.0030965 FAD + 0.0030965 Fe2+ + 0.0030965 Fe3+ + 0.21909 L-glutamine + 0.21909 L-glutamate + 0.50987 Glycine + 0.001806 glycerol teichoic acid (n=45), linked, unsubstituted + 0.001806 glycerol teichoic acid (n=45), linked, D-ala substituted + 0.001806 glycerol teichoic acid (n=45), linked, glucose substituted + 0.0030965 Reduced glutathione + 0.13541 GTP + 35.5403 H2O + 0.079264 L-histidine + 0.2418 L-isoleucine + 0.0030965 potassium + 0.37539 L-leucine + 0.28544 L-lysine + 0.1278 L-methionine + 0.0030965 magnesium + 0.0030965 Mn2+ + 0.0030965 Menaquinone 8 + 0.0030965 NAD+ + 0.0030965 NADP+ + 0.010648 phosphatidylethanolamine (dioctadecanoyl, n-C18:0) + 0.010648 Phosphatidylethanolamine (14-methyl-hexadecanoyl, anteiso-C17) + 0.010648 Phosphatidylethanolamine (15-methyl-hexadecanoyl, iso-C17) + 0.010648 Phosphatidylglycerol (dioctadecanoyl, n-C18:0) + 0.010648 Phosphatidylglycerol (14-methyl-hexadecanoyl, anteiso-C17) + 0.010648 Phosphatidylglycerol (15-methyl-hexadecanoyl, iso-C17) + 0.15452 L-phenylalanine + 0.0030965 Protoheme + 0.18435 L-proline + Protein biosynthesis + 0.0030965 Putrescine + 0.0030965 Pyridoxal 5-phosphate + 0.0030965 Ubiquinone-8 + 0.0030965 Riboflavin + RNA transcription + 0.17946 L-serine + 0.0030965 Siroheme + 0.0030965 sulfate + 0.0030965 Spermidine + 0.001885 minor teichoic acid (acetylgalactosamine glucose phosphate, n=30) + 0.001806 teichuronic acid (GlcA + GalNac, 45 repeating unit) + 0.0030965 5,6,7,8-Tetrahydrofolate + 0.0030965 Thiamine diphosphate + 0.21107 L-threonine + 0.047202 L-tryptophan + 0.12068 L-tyrosine + 0.025011 Undecaprenyl diphosphate + 0.001806 UDP-D-glucuronate + 0.090832 UTP + 0.35223 L-valine + 0.0030965 Zinc -> 0.025011 Peptidoglycan polymer (n-1 subunits) + 40 ADP + 0.0030965 apoprotein + Produced biomass + 0.0030965 Cobinamide + 0.0030965 5,6-Dimethylbenzimidazole + 40 H+ + 39.9969 phosphate + 0.48461 Diphosphate | cytosol | - | - | -
NO3R2: Nitrate reductase (Menaquinol-8) | 2 H+ [cytosol] + Menaquinol 8 [cytosol] + Nitrate [cytosol] -> H2O [cytosol] + 2 H+ [extracellular space] + Menaquinone 8 [cytosol] + Nitrite [cytosol] | several | 1.7.99.4 | 553573.3.786_3.peg or 553573.3.787_4.peg or 553573.3.788_2.peg or 553573.3.789_1.peg | -
TMAOR1: Trimethylamine N-oxide reductase (menaquinol 8) | H+ + Menaquinol 8 + Trimethylamine N-oxide -> H2O + Menaquinone 8 + trimethylamine | cytosol | 1.6.6.9 | - | -
NADH9: NADH dehydrogenase (demethylmenaquinone-8 & 0 protons) | 2-Demethylmenaquinone 8 + H+ + NADH -> 2-Demethylmenaquinol 8 + NAD+ | cytosol | 1.6.5.3 | (SAJG_RS06280 or SAJG_RS06295) or SAJG_RS15270 | -
TMAOR2: Trimethylamine N-oxide reductase (demethylmenaquinol 8) | 2-Demethylmenaquinol 8 + H+ + Trimethylamine N-oxide -> 2-Demethylmenaquinone 8 + H2O + trimethylamine | cytosol | 1.6.6.9 | - | -